A KEGG organism pathway
Organism: Perognathus longimembris pacificus (Pacific pocket mouse) (Eukaryotes > Animals > Mammals > Rodents) (part 13 of 13)
The steps and any description are KEGG's general ones. This genome's genes are matched to them by orthology.

Further reactions
19(S)-HETE <=> Arachidonate. Arachidonate + [Reduced NADPH---hemoprotein reductase] + Oxygen <=> 19(S)-HETE + [Oxidized NADPH---hemoprotein reductase] + H2O (R07046, EC 1.14.14.1, 1.14.14.80, 1.14.14.-). Catalysed by cytochrome P450 family 2 subfamily E1: 125345916, Bet1l (125362239), 125364785; cytochrome P450 family 2 subfamily J: 125355228, 125355229; long-chain fatty acid omega-monooxygenase: 125341374; long-chain fatty acid omega-monooxygenase: 125355114, 125355115, 125355117, 125355118.
9(10)-EpOME <=> Linoleate. Linoleate + Oxygen + NADPH + H+ <=> 9(10)-EpOME + NADP+ + H2O (R07055, EC 1.14.14.1, 1.14.14.-). Catalysed by cytochrome P450 family 1 subfamily A2: 125368231; cytochrome P450 family 2 subfamily C: 125342134, 125346230, 125346232, 125346233, 125346234, 125346235, 125346236, 125346238, 125346239, 125346241, 125346243; cytochrome P450 family 2 subfamily E1: 125345916, Bet1l, 125364785; cytochrome P450 family 2 subfamily J: 125355228, 125355229.
12(13)-EpOME <=> Linoleate. Linoleate + Oxygen + NADPH + H+ <=> 12(13)-EpOME + NADP+ + H2O (R07056, EC 1.14.14.1, 1.14.14.-). Catalysed by cytochrome P450 family 1 subfamily A2: 125368231; cytochrome P450 family 2 subfamily C: 125342134, 125346230, 125346232, 125346233, 125346234, 125346235, 125346236, 125346238, 125346239, 125346241, 125346243; cytochrome P450 family 2 subfamily E1: 125345916, Bet1l, 125364785; cytochrome P450 family 2 subfamily J: 125355228, 125355229.
1-(1-Alkenyl)-sn-glycero-3-phosphoethanolamine <=> O-1-Alk-1-enyl-2-acyl-sn-glycero-3-phosphoethanolamine. O-1-Alk-1-enyl-2-acyl-sn-glycero-3-phosphoethanolamine + H2O <=> 1-(1-Alkenyl)-sn-glycero-3-phosphoethanolamine + Carboxylate (R07379, EC 3.1.1.4). Catalysed by secretory phospholipase A2: 125341073, Pla2g12b, Pla2g1b, Pla2g3, Pla2g2a, Pla2g5, Pla2g2c, Pla2g2d, Pla2g2e, Pla2g2f; phospholipase B1, membrane-associated: Plb1; cytosolic phospholipase A2: Pla2g4f, Pla2g4e, Pla2g4b, Pla2g4d, Pla2g4a, Pla2g4c; calcium-independent phospholipase A2: Pla2g6; HRAS-like suppressor 3: 125362128.
1-(1-Alkenyl)-sn-glycero-3-phosphoethanolamine <=> 1-(1-Alkenyl)-sn-glycerol. 1-(1-Alkenyl)-sn-glycero-3-phosphoethanolamine + H2O <=> 1-(1-Alkenyl)-sn-glycerol + Ethanolamine phosphate (R07380, EC 3.1.4.-). Catalysed by ectonucleotide pyrophosphatase/phosphodiesterase family member 6: Enpp6 (125339558).
1-(1-Alkenyl)-sn-glycero-3-phosphoethanolamine <=> 1-(1-Alkenyl)-sn-glycero-3-phosphate. 1-(1-Alkenyl)-sn-glycero-3-phosphoethanolamine + H2O <=> 1-(1-Alkenyl)-sn-glycero-3-phosphate + Ethanolamine (R07388, EC 3.1.4.39). Catalysed by ectonucleotide pyrophosphatase/phosphodiesterase family member 2: Enpp2 (125360946); lysophospholipase D: Gdpd3 (125340991), Gdpd1 (125365982).
(R)-Lipoate <=> Lipoyl-AMP. ATP + (R)-Lipoate <=> Diphosphate + Lipoyl-AMP (R07770, EC 6.3.1.20). Catalysed by medium-chain acyl-CoA ligase / lipoate-activating enzyme: 125340857.
4-Fluoromuconolactone <=> 2-Maleylacetate. 4-Fluoromuconolactone + H2O <=> 2-Maleylacetate + Hydrofluoric acid (R08121, EC 3.1.1.45). Catalysed by carboxymethylenebutenolidase: Cmbl.
9-cis-Retinol <=> 9-cis-Retinal. 9-cis-Retinol + NAD+ <=> 9-cis-Retinal + NADH + H+ (R08382, EC 1.1.1.315). Catalysed by 11-cis-retinol dehydrogenase / 3alpha-hydroxysteroid dehydrogenase: Rdh5.
9-cis-Retinal <=> 9-cis-Retinoic acid. 9-cis-Retinal + Oxygen + H2O <=> 9-cis-Retinoic acid + Hydrogen peroxide (R08384, EC 1.2.3.1). Catalysed by aldehyde oxidase: 125349936, 125350417, 125350418.
9-cis-Retinal <=> 9-cis-Retinoic acid. 9-cis-Retinal + NAD+ + H2O <=> 9-cis-Retinoic acid + NADH + H+ (R08385, EC 1.2.1.36). Catalysed by retinal dehydrogenase: Aldh1a3, 125340653, Aldh1a2, 125352283.
9-cis-Retinol <=> 9-cis-Retinal. 9-cis-Retinol + NADP+ <=> 9-cis-Retinal + NADPH + H+ (R08383, EC 1.1.1.-). Catalysed by dehydrogenase/reductase SDR family member 4: 125345051, 125363499; retinol dehydrogenase 11: Rdh11; retinol dehydrogenase 12: Rdh12.
5alpha-Pregnane-3,20-dione <=> Allopregnanolone. 5alpha-Pregnane-3,20-dione + NADPH + H+ <=> Allopregnanolone + NADP+ (R08957, EC 1.1.1.213). Catalysed by aldo-keto reductase family 1 member C3: 125366785.
Allopregnanolone <=> 5alpha-Pregnane-3alpha,17alpha-diol-20-one. Allopregnanolone + [Reduced NADPH---hemoprotein reductase] + Oxygen <=> 5alpha-Pregnane-3alpha,17alpha-diol-20-one + [Oxidized NADPH---hemoprotein reductase] + H2O (R13213, EC 1.14.14.19). Catalysed by steroid 17alpha-monooxygenase / 17alpha-hydroxyprogesterone deacetylase: 125346105.
5alpha-Pregnan-20alpha-ol-3-one <=> 5alpha-Pregnane-3alpha,20alpha-diol. 5alpha-Pregnan-20alpha-ol-3-one + NADPH + H+ <=> 5alpha-Pregnane-3alpha,20alpha-diol + NADP+ (R08960, EC 1.1.1.213). Catalysed by aldo-keto reductase family 1 member C3: 125366785.
N-Acetyl-D-galactosamine <=> N-Acetyl-alpha-D-galactosamine 1-phosphate. N-Acetyl-D-galactosamine + ATP <=> N-Acetyl-alpha-D-galactosamine 1-phosphate + ADP (R08967, EC 2.7.1.157). Catalysed by N-acetylgalactosamine kinase: Galk2 (125340907).
Links Long-chain acyl-CoA and CoA. Long-chain acyl-CoA + H2O <=> Long-chain fatty acid + CoA (R09450, EC 3.1.2.2). Catalysed by acyl-coenzyme A thioesterase 7: Acot7; acyl-coenzyme A thioesterase THEM5: Them5 (125359961); acyl-coenzyme A thioesterase MBLAC2: Mblac2 (125339979).
Prostaglandin F2alpha <=> Prostaglandin H2. Thioredoxin + Prostaglandin H2 <=> Thioredoxin disulfide + Prostaglandin F2alpha (R09506, EC 1.11.1.20). Catalysed by prostamide/prostaglandin F2alpha synthase: Prxl2b (125354210).
FADH2 <=> FAD. FAD + NADPH + H+ <=> FADH2 + NADP+ (R09520, EC 1.5.1.30). Catalysed by biliverdin reductase / flavin reductase: Blvrb.
Phosphatidylinositol-3,4,5-trisphosphate <=> 1-Phosphatidyl-1D-myo-inositol 3,4-bisphosphate. Phosphatidylinositol-3,4,5-trisphosphate + H2O <=> 1-Phosphatidyl-1D-myo-inositol 3,4-bisphosphate + Orthophosphate (R09827, EC 3.1.3.36, 3.1.3.86). Catalysed by inositol polyphosphate 5-phosphatase INPP5B/F: Ocrl, Inpp5b; phosphatidylinositol-3,4,5-trisphosphate 5-phosphatase 1: Inpp5d (125350166); phosphatidylinositol-3,4,5-trisphosphate 5-phosphatase 2: Inppl1 (125361189); inositol polyphosphate 5-phosphatase INPP5E: Inpp5e; synaptojanin: Synj1, Synj2.
Leukotriene C4 <=> Leukotriene D4. Leukotriene C4 + H2O <=> Leukotriene D4 + L-Glutamate (R09875, EC 3.4.19.14). Catalysed by gamma-glutamyltranspeptidase / glutathione hydrolase / leukotriene-C4 hydrolase: Ggt5, Ggt1.
2,3-Epoxymenaquinone <=> Menaquinol. 2,3-Epoxymenaquinone + Gla protein + H2O <=> Menaquinol + Gla protein precursor + CO2 + Oxygen (R09991, EC 4.1.1.90). Catalysed by vitamin K-dependent gamma-carboxylase: Ggcx.
2,3-Epoxymenaquinone <=> Menaquinone. 2,3-Epoxymenaquinone + Dithiothreitol <=> Menaquinone + Oxidized dithiothreitol + H2O (R09992, EC 1.17.4.4). Catalysed by vitamin-K-epoxide reductase (warfarin-sensitive): Vkorc1l1, Vkorc1.
Linamarin <=> Acetone cyanohydrin. Linamarin + H2O <=> Acetone cyanohydrin + beta-D-Glucose (R10040, EC 3.2.1.21). Catalysed by beta-glucosidase: 125364721.
N-Acetylaspartylglutamylglutamate <=> N-Acetylaspartylglutamate. N-Acetylaspartylglutamylglutamate + H2O <=> N-Acetylaspartylglutamate + L-Glutamate (R10688, EC 3.4.17.21). Catalysed by glutamate carboxypeptidase II (folate hydrolase 1): Folh1b (125361794).
N-Acetylaspartylglutamate <=> N-Acetyl-L-aspartate. ATP + N-Acetyl-L-aspartate + L-Glutamate <=> ADP + Orthophosphate + N-Acetylaspartylglutamate (R10678, EC 6.3.2.41, 6.3.2.42). Catalysed by beta-citrylglutamate/N-acetylaspartylglutamate synthase: Rimklb; N-acetylaspartylglutamate/N-acetylaspartylglutamylglutamate synthase: Rimkla (125354285).
N-Acetylaspartylglutamate <=> N-Acetyl-L-aspartate. N-Acetylaspartylglutamate + H2O <=> N-Acetyl-L-aspartate + L-Glutamate (R10687, EC 3.4.17.21). Catalysed by glutamate carboxypeptidase II (folate hydrolase 1): Folh1b.
N-Acetylaspartylglutamylglutamate <=> N-Acetylaspartylglutamate. ATP + N-Acetylaspartylglutamate + L-Glutamate <=> ADP + Orthophosphate + N-Acetylaspartylglutamylglutamate (R10693, EC 6.3.2.42). Catalysed by N-acetylaspartylglutamate/N-acetylaspartylglutamylglutamate synthase: Rimkla.
Very-long-chain (3R)-3-hydroxyacyl-CoA <=> Very-long-chain 3-oxoacyl-CoA. Very-long-chain (3R)-3-hydroxyacyl-CoA + NADP+ <=> Very-long-chain 3-oxoacyl-CoA + NADPH + H+ (R10826, EC 1.1.1.330). Catalysed by 17beta-estradiol 17-dehydrogenase / very-long-chain 3-oxoacyl-CoA reductase: Hsd17b12.
Very-long-chain (3R)-3-hydroxyacyl-CoA <=> Very-long-chain trans-2,3-dehydroacyl-CoA. Very-long-chain (3R)-3-hydroxyacyl-CoA <=> Very-long-chain trans-2,3-dehydroacyl-CoA + H2O (R10827, EC 4.2.1.134). Catalysed by very-long-chain (3R)-3-hydroxyacyl-CoA dehydratase: Hacd3 (125340520), Hacd2 (125351781), Hacd4 (125360152), Hacd1 (125367149).
1-Phosphatidyl-1D-myo-inositol 3,5-bisphosphate <=> 1-Phosphatidyl-1D-myo-inositol 5-phosphate. 1-Phosphatidyl-1D-myo-inositol 3,5-bisphosphate + H2O <=> 1-Phosphatidyl-1D-myo-inositol 5-phosphate + Orthophosphate (R10928, EC 3.1.3.95). Catalysed by myotubularin: Mtm1; myotubularin-related protein 1/2: Mtmr1 (125343356), Mtmr2 (125349699), 125358713, 125364893; myotubularin-related protein 3/4: Mtmr3 (125349269), Mtmr4 (125366455); myotubularin-related protein 6/7/8: Mtmr7 (125339602), Mtmr8 (125343893), Mtmr6 (125348415); myotubularin-related protein 14: Mtmr14 (125358784).
1-Phosphatidyl-1D-myo-inositol 5-phosphate <=> 1-Phosphatidyl-D-myo-inositol 4,5-bisphosphate. ATP + 1-Phosphatidyl-1D-myo-inositol 5-phosphate <=> ADP + 1-Phosphatidyl-D-myo-inositol 4,5-bisphosphate (R05803, EC 2.7.1.149). Catalysed by 1-phosphatidylinositol-5-phosphate 4-kinase: Pip4k2c (125362188), Pip4k2b (125365264), Pip4k2a (125367315).
(S)-2-Aminobutanoate <=> 2-Oxobutanoate. (S)-2-Aminobutanoate + 2-Oxoglutarate <=> 2-Oxobutanoate + L-Glutamate (R10991, EC 2.6.1.42). Catalysed by branched-chain amino acid aminotransferase: Bcat2, Bcat1.
(S)-2-Aminobutanoate <=> 2-Oxobutanoate. L-Alanine + 2-Oxobutanoate <=> Pyruvate + (S)-2-Aminobutanoate (R10992, EC 2.6.1.44). Catalysed by alanine-glyoxylate transaminase / (R)-3-amino-2-methylpropionate-pyruvate transaminase: Agxt2.
(S)-2-Aminobutanoate <=> gamma-L-Glutamyl-L-2-aminobutyrate. ATP + L-Glutamate + (S)-2-Aminobutanoate <=> ADP + Orthophosphate + gamma-L-Glutamyl-L-2-aminobutyrate (R10993, EC 6.3.2.2). Catalysed by glutamate---cysteine ligase catalytic subunit: Gclc; glutamate---cysteine ligase regulatory subunit: Gclm.
gamma-L-Glutamyl-L-2-aminobutyrate <=> Ophthalmate. ATP + gamma-L-Glutamyl-L-2-aminobutyrate + Glycine <=> ADP + Orthophosphate + Ophthalmate (R10994, EC 6.3.2.3). Catalysed by glutathione synthase: Gss.
Isomaltose <=> D-Glucose. Isomaltose + H2O <=> alpha-D-Glucose + D-Glucose (R01718, EC 3.2.1.10). Catalysed by sucrase-isomaltase: Si.
1-Phosphatidyl-1D-myo-inositol 3,5-bisphosphate <=> 1-Phosphatidyl-1D-myo-inositol 3-phosphate. 1-Phosphatidyl-1D-myo-inositol 3,5-bisphosphate + H2O <=> 1-Phosphatidyl-1D-myo-inositol 3-phosphate + Orthophosphate (R12124, EC 3.1.3.-). Catalysed by phosphatidylinositol 3,5-bisphosphate 5-phosphatase: Fig4 (125357058).
Polyprenol <=> Dolichol. Dolichol + NADP+ <=> Polyprenol + NADPH + H+ (R12299, EC 1.3.1.94). Catalysed by 3-oxo-5-alpha-steroid 4-dehydrogenase 3 / polyprenol reductase: Srd5a3.
Dolichol <=> Dolichyl phosphate. CTP + Dolichol <=> CDP + Dolichyl phosphate (R01018, EC 2.7.1.108). Catalysed by dolichol kinase: Dolk (125350121).
Dolichol <=> Dolichal. Dolichol + NADP+ <=> Dolichal + NADPH + H+ (R13403, EC 1.1.1.441). Catalysed by polyprenol dehydrogenase [NAD(P)H]: Dhrsx (125345396).
Dolichal <=> ditrans,polycis-Polyprenal. Dolichal + NADP+ <=> ditrans,polycis-Polyprenal + NADPH + H+ (R13444, EC 1.3.1.94). Catalysed by 3-oxo-5-alpha-steroid 4-dehydrogenase 3 / polyprenol reductase: Srd5a3.
C22972 <=> C22966 + Hexadecanoic acid. C22972 + H2O <=> C22966 + Hexadecanoic acid (R12687, EC 3.-.-.-). Catalysed by GPI inositol-deacylase: Pgap1.
C22966 <=> C22967. C22966 + H2O <=> C22967 + Unsaturated fatty acid (R13395, EC 3.1.1.-). Catalysed by post-GPI attachment to proteins factor 3: Pgap3.
Daidzin <=> Daidzein. Daidzin + H2O <=> Daidzein + beta-D-Glucose (R13051, EC 3.2.1.21). Catalysed by beta-glucosidase: 125364721.
Sialyl-3-paragloboside <=> IV4GalNAcb-SPG ganglioside. Sialyl-3-paragloboside + UDP-N-acetyl-D-galactosamine <=> IV4GalNAcb-SPG ganglioside + UDP (R13169, EC 2.4.1.165). Catalysed by beta-1,4-N-acetylgalactosaminyltransferase 2: B4galnt2 (125366013).
Globo-H <=> Globo-A. Globo-H + UDP-N-acetyl-D-galactosamine <=> Globo-A + UDP (R13171, EC 2.4.1.40). Catalysed by histo-blood group ABO system transferase: Abo, 125353251.
Globo-H <=> Globo-B. Globo-H + UDP-D-galactose <=> Globo-B + UDP (R13172, EC 2.4.1.37). Catalysed by histo-blood group ABO system transferase: Abo, 125353251.
5alpha-Pregnane-3,20-dione <=> 5alpha-Pregnan-17alpha-ol-3,20-dione. 5alpha-Pregnane-3,20-dione + [Reduced NADPH---hemoprotein reductase] + Oxygen <=> 5alpha-Pregnan-17alpha-ol-3,20-dione + [Oxidized NADPH---hemoprotein reductase] + H2O (R13212, EC 1.14.14.19). Catalysed by steroid 17alpha-monooxygenase / 17alpha-hydroxyprogesterone deacetylase: 125346105.
(GlcN)1 (Man)3 (EtN)2 (P)2 (protein)1 (Ino-P)1 <=> (GalNAc)1 (GlcN)1 (Man)3 (EtN)2 (P)2 (protein)1 (Ino-P)1. UDP-N-acetyl-D-galactosamine + G13046 <=> UDP + G13350 (R13390). Catalysed by post-GPI attachment to proteins factor 4: Pgap4 (125346073).
(GalNAc)1 (GlcN)1 (Man)3 (EtN)2 (P)2 (protein)1 (Ino-P)1 <=> (Gal)1 (GalNAc)1 (GlcN)1 (Man)3 (EtN)2 (P)2 (protein)1 (Ino-P)1. UDP-D-galactose + G13350 <=> UDP + G13351 (R13391, EC 2.4.1.62). Catalysed by ganglioside galactosyltransferase: B3galt4.
Polyprenol <=> ditrans,polycis-Polyprenal. Polyprenol + NAD+ <=> ditrans,polycis-Polyprenal + NADH + H+ (R13402, EC 1.1.1.441). Catalysed by polyprenol dehydrogenase [NAD(P)H]: Dhrsx.
21-Deoxycortisol <=> 11beta-Hydroxyandrost-4-ene-3,17-dione. 21-Deoxycortisol + [Reduced NADPH---hemoprotein reductase] + Oxygen <=> 11beta-Hydroxyandrost-4-ene-3,17-dione + Acetate + [Oxidized NADPH---hemoprotein reductase] + H2O (R13460, EC 1.14.14.32). Catalysed by steroid 17alpha-monooxygenase / 17alpha-hydroxyprogesterone deacetylase: 125346105.
Acyl-[acyl-carrier protein] + Malonyl-[acyl-carrier protein] <=> 3-Oxoacyl-[acyl-carrier protein] + CO2 + Acyl-carrier protein (R02768, EC 2.3.1.179). Catalysed by 3-oxoacyl-[acyl-carrier-protein] synthase II: Oxsm.

Other genes on the map
125368457: ubiquinol-cytochrome c reductase iron-sulfur subunit [K00411; EC 7.1.1.8]
125360827: ubiquinol-cytochrome c reductase cytochrome c1 subunit [K00413]
125342476: ubiquinol-cytochrome c reductase core subunit 1 [K00414]
125339954: LOW QUALITY PROTEIN: cytochrome b-c1 complex subunit 2, mitochondrial-like [K00415]
125340367: cytochrome b-c1 complex subunit 2, mitochondrial [K00415]
125341873: ubiquinol-cytochrome c reductase subunit 8 [K00418]
125349266: ubiquinol-cytochrome c reductase subunit 9 [K00419]
125348492: ubiquinol-cytochrome c reductase subunit 10 [K00420]
B3gat1 (125349453): galactosylgalactosylxylosylprotein 3-beta-glucuronosyltransferase 1 [K00735; EC 2.4.1.135]
St6gal2 (125356135): beta-galactoside alpha-2,6-sialyltransferase (sialyltransferase 2) [K00779; EC 2.4.3.1]
Atp4a (125368255): H+/K+-exchanging ATPase subunit alpha [K01542; EC 7.2.2.19]
Atp4b (125348089): H+/K+-exchanging ATPase subunit beta [K01543; EC 7.2.2.19]
Atp12a (125347908): non-gastric H+/K+-exchanging ATPase [K01544; EC 7.2.2.19]
Glce (125339053): heparosan-N-sulfate-glucuronate 5-epimerase [K01793; EC 5.1.3.17]
125355204: F-type H+-transporting ATPase subunit b [K02127]
Atp5pb (125355406): F-type H+-transporting ATPase subunit b [K02127]
125343510: F-type H+-transporting ATPase subunit c [K02128]
Atp5mc3 (125350537): F-type H+-transporting ATPase subunit c [K02128]
Atp5mc2 (125363875): F-type H+-transporting ATPase subunit c [K02128]
Atp5mc1 (125365963): F-type H+-transporting ATPase subunit c [K02128]
Atp5me (125364762): F-type H+-transporting ATPase subunit e [K02129]
Atp5mf (125367475): F-type H+-transporting ATPase subunit f [K02130]
Atp5pf (125351542): F-type H+-transporting ATPase subunit 6 [K02131]
125341323: F-type H+-transporting ATPase subunit alpha [K02132]
Atp5f1a (125364023): F-type H+-transporting ATPase subunit alpha [K02132]
Atp5f1b (125362679): F-type H+-transporting ATPase subunit beta [K02133; EC 7.1.2.2]
Atp5f1d (125348510): F-type H+-transporting ATPase subunit delta [K02134]
125343442: F-type H+-transporting ATPase subunit epsilon [K02135]
Atp5f1e (125353932): F-type H+-transporting ATPase subunit epsilon [K02135]
Atp5f1c (125366730): F-type H+-transporting ATPase subunit gamma [K02136]
125367463: F-type H+-transporting ATPase subunit gamma [K02136]
Atp5po (125351490): F-type H+-transporting ATPase subunit O [K02137]
125347978: F-type H+-transporting ATPase subunit d [K02138]
Atp5pd (125365428): F-type H+-transporting ATPase subunit d [K02138]
Atp5mg (125349624): F-type H+-transporting ATPase subunit g [K02140]
Atp6v1h (125360434): V-type proton ATPase subunit H isoform X1 [K02144]
Atp6v1a (125351701): V-type proton ATPase catalytic subunit A [K02145; EC 7.1.2.2]
125343520: V-type H+-transporting ATPase subunit d [K02146]
Atp6v0d1 (125358293): V-type proton ATPase subunit d 1 [K02146]
Atp6v0d2 (125360442): V-type proton ATPase subunit d 2 isoform X1 [K02146]
Atp6v1b2 (125339695): V-type proton ATPase subunit B, brain isoform [K02147]
Atp6v1b1 (125356310): V-type proton ATPase subunit B, kidney isoform [K02147]
Atp6v1c2 (125356732): V-type proton ATPase subunit C 2 isoform X1 [K02148]
Atp6v1c1 (125360506): V-type proton ATPase subunit C 1 [K02148]
Atp6v1d (125363222): V-type proton ATPase subunit D [K02149]
Atp6v1e1 (125342719): V-type proton ATPase subunit E 1 [K02150]
Atp6v1e2 (125356904): V-type proton ATPase subunit E 2 [K02150]
Atp6v1f (125347115): V-type proton ATPase subunit F [K02151]
Atp6v1g1 (125347058): V-type proton ATPase subunit G 1 [K02152]
Atp6v1g2 (125352821): V-type proton ATPase subunit G 2 [K02152]
Atp6v1g3 (125359245): V-type proton ATPase subunit G 3 [K02152]
125364758: V-type H+-transporting ATPase subunit G [K02152]
Atp6v0e1 (125342226): V-type proton ATPase subunit e 1 isoform X1 [K02153]
Atp6v0e2 (125347303): V-type proton ATPase subunit e 2 [K02153]
Atp6v0a4 (125347191): V-type proton ATPase 116 kDa subunit a 4 [K02154]
Atp6v0a2 (125349200): V-type proton ATPase 116 kDa subunit a 2 [K02154]
Tcirg1 (125361311): V-type proton ATPase 116 kDa subunit a 3 [K02154]
Atp6v0a1 (125366546): V-type proton ATPase 116 kDa subunit a 1 isoform X1 [K02154]
Atp6v0c (125340321): V-type proton ATPase 16 kDa proteolipid subunit c [K02155]
125339701: LOW QUALITY PROTEIN: cytochrome c oxidase assembly protein COX11, mitochondrial-like [K02258]
125365723: cytochrome c oxidase assembly protein COX11, mitochondrial-like [K02258]
125366249: cytochrome c oxidase assembly protein COX11, mitochondrial isoform X1 [K02258]
125351734: cytochrome c oxidase copper chaperone [K02260]
125345647: LOW QUALITY PROTEIN: cytochrome c oxidase subunit 2-like [K02261]
125368501: cytochrome c oxidase subunit 5a [K02264]
125356048: cytochrome c oxidase subunit 5b [K02265]
125349056: cytochrome c oxidase subunit 6A1, mitochondrial [K02266]
125338930: cytochrome c oxidase subunit 7A1, mitochondrial [K02270]
125357043: cytochrome c oxidase subunit 7A2, mitochondrial [K02270]
125340056: cytochrome c oxidase subunit 7C, mitochondrial [K02272]
125352304: cytochrome c oxidase subunit 8A, mitochondrial-like [K02273]
Fuom (125345922): L-fucose mutarotase [K02431; EC 5.1.3.29]
Gnpda1 (125339987): glucosamine-6-phosphate isomerase 1 [K02564; EC 3.5.99.6]
Gnpda2 (125364388): glucosamine-6-phosphate isomerase 2 isoform X1 [K02564; EC 3.5.99.6]
Ndst1 (125340170): heparan sulfate N-deacetylase/N-sulfotransferase NDST1 [K02576; EC 3.5.1.-, 2.8.2.8]
Ndst2 (125346472): heparan sulfate N-deacetylase/N-sulfotransferase NDST2 [K02577; EC 3.5.1.-, 2.8.2.8]
125341474: heparan sulfate N-deacetylase/N-sulfotransferase NDST3 [K02578; EC 3.5.1.-, 2.8.2.8]
125341460: heparan sulfate N-deacetylase/N-sulfotransferase NDST4 [K02579; EC 3.5.1.-, 2.8.2.8]
Slc33a1 (125352041): MFS transporter, PAT family, solute carrier family 33 (acetyl-CoA transportor), member 1 [K03372; EC 2.3.1.-]
Atp6v0b (125355046): V-type proton ATPase 21 kDa proteolipid subunit c'' [K03661]
Atp6ap1 (125343736): V-type H+-transporting ATPase S1 subunit [K03662]
125357870: V-type H+-transporting ATPase S1 subunit [K03662]
St3gal6 (125351614): N-acetyllactosaminide alpha-2,3-sialyltransferase (sialyltransferase 10) [K03792; EC 2.4.3.6]
125355038: N-acetyllactosaminide alpha-2,3-sialyltransferase (sialyltransferase 10) [K03792; EC 2.4.3.6]
Ndufs4 (125367425): NADH dehydrogenase (ubiquinone) Fe-S protein 4 [K03937]
Ndufs5 (125354958): NADH dehydrogenase (ubiquinone) Fe-S protein 5 [K03938]
Ndufs6 (125367673): NADH dehydrogenase (ubiquinone) Fe-S protein 6 [K03939]
Ndufv3 (125351428): NADH dehydrogenase (ubiquinone) flavoprotein 3 [K03944]
Ndufa2 (125340097): NADH dehydrogenase (ubiquinone) 1 alpha subcomplex subunit 2 [K03946]
Ndufa3 (125339097): NADH dehydrogenase (ubiquinone) 1 alpha subcomplex subunit 3 [K03947]
Coxfa4 (125347042): NADH dehydrogenase (ubiquinone) 1 alpha subcomplex subunit 4 [K03948]
125348235: NADH dehydrogenase (ubiquinone) 1 alpha subcomplex subunit 4 [K03948]
Coxfa4l2 (125362426): NADH dehydrogenase (ubiquinone) 1 alpha subcomplex subunit 4 [K03948]
125366173: NADH dehydrogenase (ubiquinone) 1 alpha subcomplex subunit 4 [K03948]
125350596: NADH dehydrogenase (ubiquinone) 1 alpha subcomplex subunit 6 [K03950]
Ndufa6 (125357539): NADH dehydrogenase (ubiquinone) 1 alpha subcomplex subunit 6 [K03950]
Ndufa7 (125348678): NADH dehydrogenase (ubiquinone) 1 alpha subcomplex subunit 7 [K03951]
Ndufa8 (125348197): NADH dehydrogenase (ubiquinone) 1 alpha subcomplex subunit 8 [K03952]
Ndufa9 (125342847): NADH dehydrogenase (ubiquinone) 1 alpha subcomplex subunit 9 [K03953]
Ndufa10 (125350134): NADH dehydrogenase (ubiquinone) 1 alpha subcomplex subunit 10 [K03954]
Ndufab1 (125340346): NADH dehydrogenase (ubiquinone) 1 alpha/beta subcomplex 1, acyl-carrier protein [K03955]
Ndufa11 (125348572): NADH dehydrogenase (ubiquinone) 1 alpha subcomplex subunit 11 [K03956]
125340774: NADH dehydrogenase [ubiquinone] 1 beta subcomplex subunit 1-like [K03957]
125344035: NADH dehydrogenase [ubiquinone] 1 beta subcomplex subunit 1-like [K03957]
Ndufb2 (125347227): NADH dehydrogenase (ubiquinone) 1 beta subcomplex subunit 2 [K03958]
Ndufb3 (125350408): NADH dehydrogenase (ubiquinone) 1 beta subcomplex subunit 3 [K03959]
Ndufb4 (125351741): NADH dehydrogenase (ubiquinone) 1 beta subcomplex subunit 4 [K03960]
Ndufb5 (125351947): NADH dehydrogenase (ubiquinone) 1 beta subcomplex subunit 5 [K03961]
Ndufb6 (125362724): NADH dehydrogenase (ubiquinone) 1 beta subcomplex subunit 6 [K03962]
Ndufb7 (125348802): NADH dehydrogenase (ubiquinone) 1 beta subcomplex subunit 7 [K03963]
Ndufb8 (125346157): NADH dehydrogenase (ubiquinone) 1 beta subcomplex subunit 8 [K03964]
125358314: NADH dehydrogenase (ubiquinone) 1 beta subcomplex subunit 8 [K03964]
Ndufb9 (125361061): NADH dehydrogenase (ubiquinone) 1 beta subcomplex subunit 9 [K03965]
Ndufb10 (125340708): NADH dehydrogenase (ubiquinone) 1 beta subcomplex subunit 10 [K03966]
Ndufc1 (125341382): NADH dehydrogenase (ubiquinone) 1 subunit C1 [K03967]
125368484: NADH dehydrogenase (ubiquinone) 1 subunit C1 [K03967]
Ndufc2 (125361865): NADH dehydrogenase (ubiquinone) 1 subunit C2 [K03968]
Gpaa1 (125361075): GPI-anchor transamidase subunit GAA1 [K05289]
Pigk (125355319): GPI-anchor transamidase subunit K [K05290]
Pigs (125365452): GPI-anchor transamidase subunit S [K05291]
Pigt (125353825): GPI-anchor transamidase subunit T [K05292]
Pigu (125353392): GPI-anchor transamidase subunit U [K05293]
125340682: cytochrome c [K08738]
125342686: cytochrome c [K08738]
125343758: cytochrome c [K08738]
125343937: cytochrome c [K08738]
125346485: cytochrome c [K08738]
125346688: cytochrome c [K08738]
125346809: cytochrome c [K08738]
125346839: cytochrome c [K08738]
125349968: cytochrome c [K08738]
125350033: cytochrome c [K08738]
125352267: cytochrome c [K08738]
125353077: cytochrome c [K08738]
125353474: cytochrome c [K08738]
125357681: cytochrome c [K08738]
125363102: cytochrome c [K08738]
125363274: cytochrome c [K08738]
125365590: cytochrome c [K08738]
125366846: cytochrome c [K08738]
B4galnt4 (125361917): beta-1,4-N-acetylgalactosaminyltransferase 4 [K09657; EC 2.4.1.244]
Chst8 (125338620): carbohydrate 4-sulfotransferase 8 [K09672; EC 2.8.2.-]
Chst9 (125363908): carbohydrate 4-sulfotransferase 9 [K09673; EC 2.8.2.-]
Chst10 (125356101): carbohydrate 3-sulfotransferase 10 [K09674; EC 2.8.2.-]
B3gat2 (125357166): galactosylgalactosylxylosylprotein 3-beta-glucuronosyltransferase 2 [K10157; EC 2.4.1.135]
Fads1 (125362341): acyl-CoA (8-3)-desaturase (Delta-5 desaturase) [K10224; EC 1.14.19.44]
Ndufb11 (125343364): NADH dehydrogenase (ubiquinone) 1 beta subcomplex subunit 11 [K11351]
Ndufa12 (125360125): NADH dehydrogenase (ubiquinone) 1 alpha subcomplex subunit 12 [K11352]
Ndufa13 (125348960): NADH dehydrogenase (ubiquinone) 1 alpha subcomplex subunit 13 [K11353]
Pdhx (125362665): dihydrolipoamide dehydrogenase-binding protein of pyruvate dehydrogenase complex [K13997]
Pfkfb1 (125344240): 6-phosphofructo-2-kinase/fructose-2, 6-bisphosphatase 1 isoform X1 [K19028; EC 2.7.1.105, 3.1.3.46]
125359314: 6-phosphofructo-2-kinase/fructose-2, 6-bisphosphatase 2 isoform X1 [K19029; EC 2.7.1.105, 3.1.3.46]
Pfkfb4 (125342442): 6-phosphofructo-2-kinase/fructose-2, 6-bisphosphatase 4 isoform X1 [K19030; EC 2.7.1.105, 3.1.3.46]

The pathway described above: Metabolic pathways - Perognathus longimembris pacificus (Pacific pocket mouse)
KEGG pathway plop01100

Modules complete in this genome
Steroid hormone biosynthesis, cholesterol => pregnenolone => progesterone (M00107)
C21-Steroid hormone biosynthesis, progesterone => cortisol/cortisone (M00109)
C19/C18-Steroid hormone biosynthesis, pregnenolone => androstenedione => estrone (M00110)
Serine biosynthesis, glycerate-3P => serine (M00020)
GABA (gamma-Aminobutyrate) shunt (M00027)
Thyroid hormone biosynthesis, tyrosine => triiodothyronine/thyroxine (M00043)
C10-C20 isoprenoid biosynthesis, non-plant eukaryotes (M00367)
Urea cycle (M00029)
Methionine degradation (M00035)
Ubiquinone biosynthesis, eukaryotes, 4-hydroxybenzoate + polyprenyl-PP => ubiquinone (M00128)
Ascorbate biosynthesis, animals, glucose-1P => ascorbate (M00129)
Pyrimidine degradation, uracil => beta-alanine, thymine => 3-aminoisobutanoate (M00046)
De novo purine biosynthesis, PRPP + glutamine => IMP (M00048)
Adenine ribonucleotide biosynthesis, IMP => ADP,ATP (M00049)
Guanine ribonucleotide biosynthesis, IMP => GDP,GTP (M00050)
Pyrimidine ribonucleotide biosynthesis, UMP => UDP/UTP,CDP/CTP (M00052)
Inositol phosphate metabolism, PI=> PIP2 => Ins(1,4,5)P3 => Ins(1,3,4,5)P4 (M00130)
Inositol phosphate metabolism, Ins(1,3,4,5)P4 => Ins(1,3,4)P3 => myo-inositol (M00131)
Inositol phosphate metabolism, Ins(1,3,4)P3 => phytate (M00132)
Polyamine biosynthesis, arginine => ornithine => putrescine (M00134)
Lysine degradation, lysine => saccharopine => acetoacetyl-CoA (M00032)
Deoxyribonucleotide biosynthesis, ADP/GDP/CDP/UDP => dATP/dGTP/dCTP/dUTP (M00053)
Leucine degradation, leucine => acetoacetate + acetyl-CoA (M00036)
beta-Oxidation, acyl-CoA synthesis (M00086)
GABA biosynthesis, eukaryotes, putrescine => GABA (M00135)
Lactosylceramide biosynthesis (M00066)
C1-unit interconversion, eukaryotes (M00141)
N-glycan precursor biosynthesis (M00055)
Glycosaminoglycan biosynthesis, linkage tetrasaccharide (M00057)
Glycosaminoglycan biosynthesis, chondroitin sulfate backbone (M00058)
Glycosaminoglycan biosynthesis, heparan sulfate backbone (M00059)
Cysteine biosynthesis, homocysteine + serine => cysteine (M00338)
Melatonin biosynthesis, animals, tryptophan => serotonin => melatonin (M00037)
Tryptophan metabolism, tryptophan => kynurenine => 2-aminomuconate (M00038)
Catecholamine biosynthesis, tyrosine => dopamine => noradrenaline => adrenaline (M00042)
Tyrosine degradation, tyrosine => homogentisate (M00044)
Histidine degradation, histidine => N-formiminoglutamate => glutamate (M00045)
Creatine pathway (M00047)
NADH dehydrogenase (ubiquinone) Fe-S protein/flavoprotein complex, mitochondria (M00143)
NADH dehydrogenase (ubiquinone) 1 beta subcomplex (M00147)
Succinate dehydrogenase (ubiquinone) (M00148)
Citrate cycle, first carbon oxidation, oxaloacetate => 2-oxoglutarate (M00010)
Citrate cycle, second carbon oxidation, 2-oxoglutarate => oxaloacetate (M00011)
Pentose phosphate pathway (Pentose phosphate cycle) (M00004)
PRPP biosynthesis, ribose-5P => PRPP (M00005)
Pentose phosphate pathway, oxidative phase, glucose-6P => ribulose-5P (M00006)
Glutathione biosynthesis, glutamate => glutathione (M00118)
Fatty acid elongation in endoplasmic reticulum (M00415)
Pentose phosphate pathway, non-oxidative phase, fructose-6P => ribose-5P (M00007)
Citrate cycle (TCA cycle, Krebs cycle) (M00009)
Conjugated bile acid biosynthesis, cholate => taurocholate/glycocholate (M00106)
Glucuronate pathway (uronate pathway) (M00014)
Proline biosynthesis, glutamate => proline (M00015)
Coenzyme A biosynthesis, pantothenate => CoA (M00120)
C5 isoprenoid biosynthesis, mevalonate pathway (M00095)
Acylglycerol degradation (M00098)
Sphingosine biosynthesis (M00099)
Sphingosine degradation (M00100)
Propanoyl-CoA metabolism, propanoyl-CoA => succinyl-CoA (M00741)
UDP-Glc biosynthesis, Glc => UDP-Glc (M00549)
Betaine biosynthesis, choline => betaine (M00555)
Glycine cleavage system (M00621)
Galactose degradation, Leloir pathway, galactose => alpha-D-glucose-1P (M00632)
UDP-Gal biosynthesis, Gal => UDP-Gal (M00554)
Sulfoglycolipids biosynthesis, ceramide/1-alkyl-2-acylglycerol => sulfatide/seminolipid (M00067)
Glycosphingolipid biosynthesis, globo-series, LacCer => Gb4Cer (M00068)
Glycosphingolipid biosynthesis, ganglio series, LacCer => GT3 (M00069)
Glycosphingolipid biosynthesis, lacto-series, LacCer => Lc4Cer (M00070)
Glycosphingolipid biosynthesis, neolacto-series, LacCer => nLc4Cer (M00071)
N-glycosylation by oligosaccharyltransferase (M00072)
N-glycan precursor trimming (M00073)
N-glycan biosynthesis, complex type (M00075)
Dermatan sulfate degradation (M00076)
Chondroitin sulfate degradation (M00077)
V-type ATPase, eukaryotes (M00160)
Heparan sulfate degradation (M00078)
Keratan sulfate degradation (M00079)
Pyruvate oxidation, pyruvate => acetyl-CoA (M00307)
Fatty acid elongation in mitochondria (M00085)
beta-Oxidation (M00087)
Triacylglycerol biosynthesis (M00089)
Phosphatidylcholine (PC) biosynthesis, choline => PC (M00090)
Phosphatidylcholine (PC) biosynthesis, PE => PC (M00091)
Phosphatidylethanolamine (PE) biosynthesis, ethanolamine => PE (M00092)
Ceramide biosynthesis (M00094)
beta-Oxidation, peroxisome, VLCFA (M00861)
Fatty acid biosynthesis in mitochondria, animals (M00873)
Heme biosynthesis, animals and fungi, glycine => heme (M00868)
Tetrahydrobiopterin biosynthesis, GTP => BH4 (M00842)
Arginine biosynthesis, ornithine => arginine (M00844)
Glycogen degradation, glycogen => glucose-6P (M00855)
Glycogen biosynthesis, glucose-1P => glycogen/starch (M00854)
Lipoic acid biosynthesis, eukaryotes, octanoyl-ACP => dihydrolipoyl-H (M00882)
Lipoic acid biosynthesis, animals and bacteria, octanoyl-ACP => dihydrolipoyl-H => dihydrolipoyl-E2 (M00883)
Molybdenum cofactor biosynthesis, GTP => molybdenum cofactor (M00880)
UDP-GlcNAc biosynthesis, eukaryotes, Fru-6P => UDP-GlcNAc (M00892)
O-glycan biosynthesis, mannose type (core M3) (M00872)
beta-Oxidation, peroxisome, tri/dihydroxycholestanoyl-CoA => choloyl/chenodeoxycholoyl-CoA (M00862)
Pyrimidine deoxyribonucleotide biosynthesis, UDP => dTTP (M00938)
Proline degradation, proline => glutamate (M00970)
Proline metabolism (M00972)
Guanine ribonucleotide degradation, GMP => Urate (M00959)
CMP-Neu5Ac/Neu5Gc biosynthesis, animals, UDP-GlcNAc => CMP-Neu5Ac => CMP-Neu5Gc (M00955)
Betaine metabolism, animals, betaine => glycine (M00974)
Adenine ribonucleotide degradation, AMP => Urate (M00958)
NAD biosynthesis, tryptophan => quinolinate => NAD (M00912)
GDP-L-Fuc biosynthesis, GDP-Man => GDP-L-Fuc (M01016)
C19-Steroid hormone biosynthesis (androgen backdoor pathway), pregnenolone => androsterone => dihydrotestosterone (M00977)
GPI-anchor remodeling (M00983)
UDP-GlcNAc biosynthesis, GlcNAc => UDP-GlcNAc (M01003)
GDP-Man biosynthesis, Man => GDP-Man (M01015)
GDP-L-Fuc biosynthesis, L-Fuc => GDP-L-Fuc (M01001)
GDP-Man biosynthesis, Fru-6P => GDP-Man (M01000)
C19-Steroid hormone biosynthesis, pregnenolone => testosterone => dihydrotestosterone (M00976)
